allOutput (diCenzo-GC/S_meliloti_pSymA_swapping): Porphyrin and chlorophyll metabolism
Organism: an organism or community that the file does not name
44 reactions and 32 genes.
The model file names no subsystems; reactions are grouped by the subsystem or pathway that their identifiers have in BiGG, VMH, KEGG or MetaCyc, so a group may be only a fragment of its pathway.

1. S-Adenosyl-L-methionine:1-precorrin-6Y C5,15-methyltransferase (rxn03491_c0), EC 2.1.1.132
   2 S-Adenosyl-L-methionine + Precorrin 6B ⇌ 2 H+ + CO2 + 2 S-Adenosyl-homocysteine + Precorrin 8  (cytosol)
   Genes: Annotated_BL225C.CDS.2965 or Annotated_BL225C.CDS.2965

2. S-Adenosyl-L-methionine:precorrin-3B C17-methyltransferase (rxn03513_c0), EC 2.1.1.131
   S-Adenosyl-L-methionine + Precorrin 3B ⇌ 2 H+ + S-Adenosyl-homocysteine + Precorrin 4  (cytosol)
   Genes: Annotated_BL225C.CDS.8892 or Annotated_BL225C.CDS.9883

3. precorrin-3B C17-methyltransferase (rxn04047_c0), EC 2.1.1.131
   S-Adenosyl-L-methionine + Cobalt-precorrin 3 ⇌ H+ + S-Adenosyl-homocysteine + Cobalt-precorrin 4  (cytosol)
   Genes: Annotated_BL225C.CDS.8892 or Annotated_BL225C.CDS.9883

4. rxn07588 (rxn07588_c0), EC 2.1.1.-, 2.1.1.132
   S-Adenosyl-L-methionine + Cobalt-precorrin 6B ⇌ H+ + S-Adenosyl-homocysteine + Cobalt-precorrin 7  (cytosol)
   Genes: Annotated_BL225C.CDS.2965

5. rxn07589 (rxn07589_c0), EC 2.1.1.196
   S-Adenosyl-L-methionine + Cobalt-precorrin 7 ⇌ CO2 + S-Adenosyl-homocysteine + Cobalt-precorrin 8  (cytosol)
   Genes: Annotated_BL225C.CDS.2965

6. S-Adenosyl-L-methionine:uroporphyrin-III C-methyltransferase (rxn02287_c0), EC 2.1.1.107
   2 S-Adenosyl-L-methionine + UroporphyrinogenIII ⇌ 2 H+ + 2 S-Adenosyl-homocysteine + Precorrin 2  (cytosol)
   Genes: Annotated_BL225C.CDS.8241 or Annotated_BL225C.CDS.5575 or Annotated_BL225C.CDS.8891

7. S-Adenosyl-L-methionine:precorrin-4 C20-methyltransferase (rxn02775_c0), EC 2.1.1.130
   H+ + S-Adenosyl-L-methionine + Precorrin 2 ⇌ S-Adenosyl-homocysteine + Precorrin 3A  (cytosol)
   Genes: Annotated_BL225C.CDS.9884

8. S-adenosyl-L-methionine:precorrin-4 C11 methyltransferase (rxn03514_c0), EC 2.1.1.133
   S-Adenosyl-L-methionine + Precorrin 4 ⇌ H+ + S-Adenosyl-homocysteine + Precorrin 5  (cytosol)
   Genes: Annotated_BL225C.CDS.9880

9. Precorrin 5 <=> Precorrin 6X (rxn03534_c0), EC 2.1.1.152
   H2O + S-Adenosyl-L-methionine + Precorrin 5 ⇌ 2 H+ + Acetate + S-Adenosyl-homocysteine + Precorrin 6A  (cytosol)
   Genes: Annotated_BL225C.CDS.9887

10. cobalt-precorrin-4 methyltransferase (rxn04048_c0), EC 2.1.1.133
   S-Adenosyl-L-methionine + Cobalt-precorrin 4 ⇌ S-Adenosyl-homocysteine + Cobalt-precorrin 5  (cytosol)
   Genes: Annotated_BL225C.CDS.9880

11. rxn07586 (rxn07586_c0), EC 3.7.1.12
   H2O + Cobalt-precorrin 5 ⇌ H+ + Acetaldehyde + Cobalt-precorrin 5B  (cytosol)
   Genes: Annotated_BL225C.CDS.8892

12. precorrin-6Y:NADP+ oxidoreductase (rxn03492_c0), EC 1.3.1.54
   NADP + Precorrin 6B ⇌ NADPH + H+ + Precorrin 6A  (cytosol)
   Genes: Annotated_BL225C.CDS.9882

13. S-Adenosyl-L-methionine:uroporphyrin-III C-methyltransferase (rxn02774_c0), EC 1.3.1.76
   NAD + Precorrin 2 ⇌ NADH + H+ + Sirohydrochlorin  (cytosol)
   Genes: (Annotated_BL225C.CDS.8241 or Annotated_BL225C.CDS.5575 or Annotated_BL225C.CDS.8891) or (Annotated_BL225C.CDS.8241 or Annotated_BL225C.CDS.5575)

14. S-Adenosyl-L-methionine:uroporphyrin-III C-methyltransferase (rxn02056_c0), EC 4.99.1.4
   2 H+ + Siroheme ⇌ Fe2+ + Sirohydrochlorin  (cytosol)
   Genes: Annotated_BL225C.CDS.8241 or Annotated_BL225C.CDS.5575

15. Protoporphyrin ferro-lyase (rxn00224_c0), EC 4.99.1.1
   Fe2+ + Protoporphyrin ⇌ 2 H+ + Heme  (cytosol)
   Genes: Annotated_BL225C.CDS.9767

16. Heme O synthase (rxn08707_c0), EC 2.5.1.-
   H2O + Farnesyldiphosphate + Heme ⇌ PPi + hemeO  (cytosol)
   Genes: Annotated_BL225C.CDS.566

17. precorrin-8X methylmutase (rxn04052_c0), EC 5.4.1.2, 5.4.99.60
   Cobalt-precorrin 8 ⇌ Cobyrinate  (cytosol)
   Genes: Annotated_BL225C.CDS.9885

18. rxn06979 (rxn06979_c0), EC 6.3.5.11
   2 H2O + 2 ATP + 2 L-Glutamine + Cobyrinate ⇌ 2 H+ + 2 Phosphate + 2 ADP + 2 L-Glutamate + Cob(II)yrinate diamide  (cytosol)
   Genes: Annotated_BL225C.CDS.8890

19. adenosylcobyric acid synthase (glutamine-hydrolysing) (rxn03540_c0), EC 6.3.5.10
   4 H2O + 4 ATP + 4 L-Glutamine + Adenosyl cobyrinate diamide ⇌ 4 H+ + 4 Phosphate + 4 ADP + 4 L-Glutamate + Adenosylcobyric acid  (cytosol)
   Genes: Annotated_BL225C.CDS.8909

20. adenosylcobyric acid:(R)-1-aminopropan-2-yl phosphate ligase (rxn04384_c0), EC 6.3.1.10
   ATP + Adenosylcobyric acid + (R)-1-Aminopropan-2-yl phosphate ⇌ 2 H+ + Phosphate + ADP + Adenosyl cobinamide phosphate  (cytosol)
   Genes: Annotated_BL225C.CDS.8888

21. Adenosyl cobinamide kinase (rxn03536_c0), EC 2.7.1.156
   ATP + Adenosyl cobinamide ⇌ H+ + ADP + Adenosyl cobinamide phosphate  (cytosol)
   Genes: Annotated_BL225C.CDS.8905

22. Adenosyl cobinamide phosphate guanyltransferase (rxn03537_c0), EC 2.7.7.62
   H+ + Adenosyl cobinamide phosphate + GTP ⇌ PPi + Adenosylcobinamide-GDP  (cytosol)
   Genes: Annotated_BL225C.CDS.8905

23. Adenosylcobalamin 5'-phosphate synthase (rxn03538_c0), EC 2.7.8.26
   alpha-Ribazole + Adenosylcobinamide-GDP ⇌ Calomide + GMP  (cytosol)
   Genes: Annotated_BL225C.CDS.8769

24. cob(I)alamin adenosyltransferase (rxn08194_c0), EC 2.5.1.17
   ATP + Cbl ⇌ Calomide + Triphosphate  (cytosol)
   Genes: Annotated_BL225C.CDS.8902 or Annotated_BL225C.CDS.9604

25. ATP:cob(I)yrinic acid-a,c-diamide Cobeta-adenosyltransferase (rxn03535_c0), EC 2.5.1.17
   ATP + Cob(I)yrinate diamide ⇌ Triphosphate + Adenosyl cobyrinate diamide  (cytosol)
   Genes: Annotated_BL225C.CDS.8902 or Annotated_BL225C.CDS.9604

26. ATP:cobinamide Cobeta-adenosyltransferase (rxn05029_c0), EC 2.5.1.17
   ATP + Cobinamide ⇌ Triphosphate + Adenosyl cobinamide  (cytosol)
   Genes: Annotated_BL225C.CDS.8902 or Annotated_BL225C.CDS.9604

27. adenosylcobyric acid:(R)-1-aminopropan-2-ol ligase (ADP-forming) (rxn05054_c0), EC 6.3.1.10
   ATP + Adenosylcobyric acid + 1-Aminopropan-2-ol ⇌ H+ + Phosphate + ADP + Adenosyl cobinamide  (cytosol)
   Genes: Annotated_BL225C.CDS.8888

28. rxn04413 (rxn04413_c0), EC 2.7.1.156
   Adenosyl cobinamide + GTP ⇌ H+ + GDP + Adenosyl cobinamide phosphate  (cytosol)
   Genes: Annotated_BL225C.CDS.8905

29. cobaltochelatase (rxn10476_c0), EC 6.6.1.2
   Co2+ + H2O + ATP + Hydrogenobyrinate diamide ⇌ 2 H+ + Phosphate + ADP + Cob(II)yrinate diamide  (cytosol)
   Genes: Annotated_BL225C.CDS.9635 or Annotated_BL225C.CDS.9636

30. cob(II)yrinic acid-a,c-diamide:FMN oxidoreductase (rxn11650_c0), EC 1.16.8.1
   2 Cob(II)yrinate diamide + FMNH2 ⇌ 2 H+ + FMN + 2 Cob(I)yrinate diamide  (cytosol)
   Genes: Annotated_BL225C.CDS.8727

31. Precorrin 8X 11,12-methylmutase (rxn03512_c0), EC 5.4.1.2, 5.4.99.61
   H+ + Precorrin 8 ⇌ Hydrogenobyrinate  (cytosol)
   Genes: Annotated_BL225C.CDS.9885

32. precorrin-6A reductase (rxn04050_c0), EC 1.3.1.54
   NADPH + H+ + Cobalt-precorrin 6 ⇌ NADP + Cobalt-precorrin 6B  (cytosol)
   Genes: Annotated_BL225C.CDS.9882

33. L-Glutamyl-tRNA(Glu) synthetase (rxn06937), EC 6.1.1.17, 6.1.1.24
   tRNA-Glu + H+ + ATP + L-Glutamine → PPi + AMP + L-Glutamyl-tRNA-Glu  (cytosol)
   Genes: Annotated_BL225C.CDS.9865

34. 5-Aminolevulinate hydro-lyase(adding 5-aminolevulinate and (rxn00029_c0), EC 4.2.1.24
   2 5-Aminolevulinate → 2 H2O + H+ + Porphobilinogen  (cytosol)
   Genes: Annotated_BL225C.CDS.894

35. Porphobilinogen ammonia-lyase (polymerizing) (rxn00060_c0), EC 2.5.1.61, 4.3.1.8
   H2O + 4 Porphobilinogen → 4 NH3 + Hydroxymethylbilane  (cytosol)
   Genes: Annotated_BL225C.CDS.10040

36. Hydroxymethylbilane hydro-lyase(cyclizing) (rxn02264_c0), EC 4.2.1.75
   Hydroxymethylbilane ⇌ H2O + UroporphyrinogenIII  (cytosol)
   Genes: Annotated_BL225C.CDS.10041

37. Uroporphyrinogen-III carboxy-lyase (rxn02288_c0), EC 4.1.1.37
   4 H+ + UroporphyrinogenIII ⇌ 4 CO2 + CoproporphyrinogenIII  (cytosol)
   Genes: Annotated_BL225C.CDS.10242

38. Coproporphyrinogen:oxygen oxidoreductase(decarboxylating) (rxn02303_c0), EC 1.3.3.3
   2 H+ + O2 + CoproporphyrinogenIII ⇌ 2 H2O + 2 CO2 + ProtoporphyrinogenIX  (cytosol)
   Genes: Annotated_BL225C.CDS.1691

39. Protoporphyrinogen-IX:oxygen oxidoreductase (rxn02304_c0), EC 1.3.3.4
   3 O2 + 2 ProtoporphyrinogenIX → 6 H2O + 2 Protoporphyrin  (cytosol)
   Genes: unknown gene

40. coproporphyrinogen-III:S-adenosyl-L-methionine (rxn04704_c0), EC 1.3.98.3, 1.3.99.22
   2 S-Adenosyl-L-methionine + CoproporphyrinogenIII ⇌ 2 CO2 + ProtoporphyrinogenIX + 2 L-Methionine + 2 5'-Deoxyadenosine  (cytosol)
   Genes: Annotated_BL225C.CDS.11700

41. Nicotinate-nucleotide:dimethylbenzimidazole (rxn02897_c0), EC 2.4.2.21
   Dimethylbenzimidazole + Nicotinate ribonucleotide ⇌ H+ + alpha-Ribazole 5'-phosphate + Niacin  (cytosol)
   Genes: Annotated_BL225C.CDS.8768

42. alpha-ribazole 5-phosphate phosphatase (rxn03150_c0), EC 3.1.3.73
   H2O + alpha-Ribazole 5'-phosphate → H+ + Phosphate + alpha-Ribazole  (cytosol)
   Genes: unknown gene

43. Uroporphyrinogen I carboxy-lyase (rxn03384_c0), EC 4.1.1.37
   4 H+ + UroporphyrinogenI ⇌ 4 CO2 + CoproporphyrinogenI  (cytosol)
   Genes: Annotated_BL225C.CDS.10242

44. L-threonine-O-3-phosphate carboxy-lyase (rxn04385_c0), EC 4.1.1.81
   H+ + L-Threonine phosphate → CO2 + (R)-1-Aminopropan-2-yl phosphate  (cytosol)
   Genes: Annotated_BL225C.CDS.8889